Lactobacillus plantarum strain RI-513 (Tjmoutinho/Lactobacillus): Porphyrin and chlorophyll metabolism
Organism: Lactiplantibacillus plantarum
17 reactions and 4 genes.
The model file names no subsystems; reactions are grouped by the subsystem or pathway that their identifiers have in BiGG, VMH, KEGG or MetaCyc, so a group may be only a fragment of its pathway.

reaction | equation | compartment | EC | gene rule | PMID
L-Glutamate:tRNA(Glu) ligase (AMP-forming) | ATP + L-Glutamate + tRNA-Glu → PPi + AMP + H+ + L-Glutamyl-tRNA-Glu | cytosol | 6.1.1.17, 6.1.1.24 | 1590_._382_._peg_._1645 | -
precorrin-8X methylmutase | 2 H+ + Cobalt-precorrin 8 ⇌ Cobyrinate | cytosol | 5.4.1.2, 5.4.99.60 | 1590_._382_._peg_._2487 | -
Precorrin 8X 11,12-methylmutase | 3 H+ + Precorrin 8 ⇌ Hydrogenobyrinate | cytosol | 5.4.1.2, 5.4.99.61 | 1590_._382_._peg_._2487 | -
protoheme ferro-lyase (protoporphyrin-forming) | Protoporphyrin + Fe2+ ⇌ Heme + 2 H+ | cytosol | 4.99.1.1 | 1590_._382_._peg_._2264 | -
Protoporphyrinogen-IX:oxygen oxidoreductase | 6 H2O + 2 Protoporphyrin → 3 O2 + 2 ProtoporphyrinogenIX | cytosol | 1.3.3.4 | - | -
Coproporphyrinogen:oxygen oxidoreductase(decarboxylating) | 2 H2O + 2 CO2 + ProtoporphyrinogenIX → O2 + 2 H+ + CoproporphyrinogenIII | cytosol | 1.3.3.3 | - | -
Uroporphyrinogen-III carboxy-lyase | 4 CO2 + CoproporphyrinogenIII → 4 H+ + UroporphyrinogenIII | cytosol | 4.1.1.37 | - | -
S-Adenosyl-L-methionine:uroporphyrin-III C-methyltransferase | 2 S-Adenosyl-L-methionine + UroporphyrinogenIII → 2 S-Adenosyl-homocysteine + H+ + Precorrin 2 | cytosol | 2.1.1.107 | - | -
S-Adenosyl-L-methionine:uroporphyrin-III C-methyltransferase | NAD + Precorrin 2 → NADH + 2 H+ + Sirohydrochlorin | cytosol | 1.3.1.76 | - | -
S-Adenosyl-L-methionine:uroporphyrin-III C-methyltransferase | Sirohydrochlorin + Fe2+ → 2 H+ + Siroheme | cytosol | 4.99.1.4 | - | -
Nicotinate-nucleotide:dimethylbenzimidazole phospho-D-ribosyltransferase | Nicotinate ribonucleotide + Dimethylbenzimidazole → H+ + Niacin + alpha-Ribazole 5'-phosphate | cytosol | 2.4.2.21 | - | -
alpha-ribazole 5-phosphate phosphatase | H2O + alpha-Ribazole 5'-phosphate → Phosphate + alpha-Ribazole | cytosol | 3.1.3.73 | - | -
Adenosylcobalamin 5'-phosphate synthase | alpha-Ribazole + Adenosylcobinamide-GDP → H+ + GMP + Calomide | cytosol | 2.7.8.26 | - | -
ATP:cobinamide Cobeta-adenosyltransferase | ATP + H+ + Cobinamide → Triphosphate + Adenosyl cobinamide | cytosol | 2.5.1.17 | - | -
Adenosyl cobinamide kinase | ATP + Adenosyl cobinamide ⇌ ADP + H+ + Adenosyl cobinamide phosphate | cytosol | 2.7.1.156 | 1590_._382_._peg_._604 | -
rxn04413 | GTP + Adenosyl cobinamide ⇌ GDP + H+ + Adenosyl cobinamide phosphate | cytosol | 2.7.1.156 | 1590_._382_._peg_._604 | -
Adenosyl cobinamide phosphate guanyltransferase | GTP + Adenosyl cobinamide phosphate → PPi + H+ + Adenosylcobinamide-GDP | cytosol | 2.7.7.62 | - | -